GCA_036503815.1 (dienerlab/2026_strain_course): itaconate degradation
Organism: an organism or community that the file does not name
4 reactions and 2 genes.

1. Succinate:CoA ligase (GDP-forming) (rxn00306_c0), EC 6.2.1.4
   CoA + GTP + Succinate → Phosphate + GDP + Succinyl-CoA  (cytosol)
   Genes: AP027764_1_3108 and AP027764_1_3109

2. Succinate:CoA ligase (IDP-forming) (rxn00520_c0), EC 6.2.1.4
   CoA + Succinate + ITP → Phosphate + Succinyl-CoA + IDP  (cytosol)
   Genes: AP027764_1_3108 and AP027764_1_3109

3. Itaconate:CoA ligase (IDP-forming) (rxn01733_c0), EC 6.2.1.4
   H+ + CoA + ITP + Itaconate ⇌ Phosphate + IDP + Itaconyl-CoA  (cytosol)
   Genes: AP027764_1_3108 and AP027764_1_3109

4. Itaconate:CoA ligase (GDP-forming) (rxn01732_c0), EC 6.2.1.4
   H+ + CoA + GTP + Itaconate ⇌ Phosphate + GDP + Itaconyl-CoA  (cytosol)
   Genes: AP027764_1_3108 and AP027764_1_3109

Genes: AP027764_1_3108, AP027764_1_3109